Heme synthesis in Enterococcus faecalis SF339
Subsystem of AGORA2 Enterococcus faecalis SF339, a genome-scale metabolic model of Enterococcus faecalis SF339, version 2.01. It holds 7 reactions and 2 genes.

1. Ferrochelatase, Cytosol
   Fe2+ + Protoporphyrin → 2 proton + Protoheme  (cytosol)
   Genes: WOG_RS13195

2. glutamate-1-semialdehyde aminotransferase, EC 5.4.3.8
   L-Glutamate 1-semialdehyde ⇌ 5-Amino-4-oxopentanoate  (cytosol)

3. Porphobilinogen Synthase, EC 4.2.1.24
   2 5-Amino-4-oxopentanoate → 2 Water + proton + Porphobilinogen  (cytosol)

4. Hydroxymethylbilane Synthase, EC 2.5.1.61, 4.3.1.8
   Water + 4 Porphobilinogen → Hydroxymethylbilane + 4 Ammonium  (cytosol)

5. Uroporphyrinogen-Iii Synthase, EC 4.2.1.75
   Hydroxymethylbilane → Water + Uroporphyrinogen III  (cytosol)

6. Uroporphyrinogen Decarboxylase (Uroporphyrinogen Iii), EC 4.1.1.37
   4 proton + Uroporphyrinogen III → 4 Carbon dioxide + Coproporphyrinogen III  (cytosol)

7. Coproporphyrinogen Oxidase (O2 Required), EC 1.3.3.3
   Coproporphyrinogen III + 2 proton + O2 → 2 Carbon dioxide + 2 Water + Protoporphyrinogen IX  (cytosol)
   Genes: WOG_RS10370